# Biosynthesis of secondary metabolites - Alteromonas mediterranea DE1 (part 1 of 3)
KEGG pathway amaa01110
Organism: Alteromonas mediterranea DE1 (Prokaryotes > Bacteria > other Gammaproteobacteria > Alteromonas)
Projected from a reference pathway through KEGG orthologs, so not all of it need apply to this organism.
Class: Pathway map

## Valine/isoleucine biosynthesis, pyruvate => valine / 2-oxobutanoate => isoleucine (module M00019, complete in this genome)
1. Pyruvate <=> (S)-2-Acetolactate. (S)-2-Acetolactate + CO2 <=> 2 Pyruvate (R00226, EC 2.2.1.6). Catalysed by acetolactate synthase I/II/III large subunit: amad1_02530, amad1_18750; acetolactate synthase I/III small subunit: amad1_02535.
2. (S)-2-Acetolactate <=> 3-Hydroxy-3-methyl-2-oxobutanoic acid (R05071, EC 1.1.1.86). Catalysed by ketol-acid reductoisomerase: amad1_19980.
3. 3-Hydroxy-3-methyl-2-oxobutanoic acid <=> (R)-2,3-Dihydroxy-3-methylbutanoate. (R)-2,3-Dihydroxy-3-methylbutanoate + NADP+ <=> 3-Hydroxy-3-methyl-2-oxobutanoic acid + NADPH + H+ (R04440, EC 1.1.1.86). Catalysed by ketol-acid reductoisomerase: amad1_19980.
Alternative to steps 2-3: (S)-2-Acetolactate => (R)-2,3-Dihydroxy-3-methylbutanoate. (R)-2,3-Dihydroxy-3-methylbutanoate + NADP+ <=> (S)-2-Acetolactate + NADPH + H+ (R04439, EC 1.1.1.86). Catalysed by ketol-acid reductoisomerase: amad1_19980.
4. (R)-2,3-Dihydroxy-3-methylbutanoate <=> 3-Methyl-2-oxobutanoic acid. (R)-2,3-Dihydroxy-3-methylbutanoate <=> 3-Methyl-2-oxobutanoic acid + H2O (R04441, EC 4.2.1.9). Catalysed by dihydroxy-acid dehydratase: amad1_19960.
5. 3-Methyl-2-oxobutanoic acid <=> L-Valine. L-Valine + 2-Oxoglutarate <=> 3-Methyl-2-oxobutanoic acid + L-Glutamate (R01214, EC 2.6.1.42). Catalysed by branched-chain amino acid aminotransferase: amad1_01975.
6. New starting compound: 2-Oxobutanoate <=> (S)-2-Aceto-2-hydroxybutanoate. Pyruvate + 2-Oxobutanoate <=> (S)-2-Aceto-2-hydroxybutanoate + CO2 (R08648, EC 2.2.1.6). Catalysed by acetolactate synthase I/II/III large subunit: amad1_02530, amad1_18750; acetolactate synthase I/III small subunit: amad1_02535.
7. (S)-2-Aceto-2-hydroxybutanoate <=> (R)-3-Hydroxy-3-methyl-2-oxopentanoate (R05069, EC 1.1.1.86). Catalysed by ketol-acid reductoisomerase: amad1_19980.
8. (R)-3-Hydroxy-3-methyl-2-oxopentanoate <=> (R)-2,3-Dihydroxy-3-methylpentanoate. (R)-2,3-Dihydroxy-3-methylpentanoate + NADP+ <=> (R)-3-Hydroxy-3-methyl-2-oxopentanoate + NADPH + H+ (R05068, EC 1.1.1.86). Catalysed by ketol-acid reductoisomerase: amad1_19980.
9. (R)-2,3-Dihydroxy-3-methylpentanoate <=> (S)-3-Methyl-2-oxopentanoic acid. (R)-2,3-Dihydroxy-3-methylpentanoate <=> (S)-3-Methyl-2-oxopentanoic acid + H2O (R05070, EC 4.2.1.9). Catalysed by dihydroxy-acid dehydratase: amad1_19960.
10. (S)-3-Methyl-2-oxopentanoic acid <=> L-Isoleucine. L-Isoleucine + 2-Oxoglutarate <=> (S)-3-Methyl-2-oxopentanoic acid + L-Glutamate (R02199, EC 2.6.1.42). Catalysed by branched-chain amino acid aminotransferase: amad1_01975.

## Histidine biosynthesis, PRPP => histidine (module M00026, complete in this genome)
1. 5-Phospho-alpha-D-ribose 1-diphosphate <=> 1-(5-Phospho-D-ribosyl)-ATP. 1-(5-Phospho-D-ribosyl)-ATP + Diphosphate <=> ATP + 5-Phospho-alpha-D-ribose 1-diphosphate (R01071, EC 2.4.2.17). Catalysed by ATP phosphoribosyltransferase: hisG (amad1_13055).
2. 1-(5-Phospho-D-ribosyl)-ATP <=> Phosphoribosyl-AMP. 1-(5-Phospho-D-ribosyl)-ATP + H2O <=> Phosphoribosyl-AMP + Diphosphate (R04035, EC 3.6.1.31). Catalysed by phosphoribosyl-AMP cyclohydrolase / phosphoribosyl-ATP pyrophosphohydrolase: amad1_13090.
3. Phosphoribosyl-AMP <=> 5-(5-Phospho-D-ribosylaminoformimino)-1-(5-phosphoribosyl)-imidazole-4-carboxamide. Phosphoribosyl-AMP + H2O <=> 5-(5-Phospho-D-ribosylaminoformimino)-1-(5-phosphoribosyl)-imidazole-4-carboxamide (R04037, EC 3.5.4.19). Catalysed by phosphoribosyl-AMP cyclohydrolase / phosphoribosyl-ATP pyrophosphohydrolase: amad1_13090.
4. 5-(5-Phospho-D-ribosylaminoformimino)-1-(5-phosphoribosyl)-imidazole-4-carboxamide <=> N-(5'-Phospho-D-1'-ribulosylformimino)-5-amino-1-(5''-phospho-D-ribosyl)-4-imidazolecarboxamide (R04640, EC 5.3.1.16). Catalysed by phosphoribosylformimino-5-aminoimidazole carboxamide ribotide isomerase: amad1_13080.
5. N-(5'-Phospho-D-1'-ribulosylformimino)-5-amino-1-(5''-phospho-D-ribosyl)-4-imidazolecarboxamide <=> D-erythro-1-(Imidazol-4-yl)glycerol 3-phosphate. N-(5'-Phospho-D-1'-ribulosylformimino)-5-amino-1-(5''-phospho-D-ribosyl)-4-imidazolecarboxamide + L-Glutamine <=> D-erythro-1-(Imidazol-4-yl)glycerol 3-phosphate + 1-(5'-Phosphoribosyl)-5-amino-4-imidazolecarboxamide + L-Glutamate (R04558, EC 4.3.2.10). Catalysed by imidazole glycerol-phosphate synthase subunit HisF: amad1_13085; imidazole glycerol-phosphate synthase subunit HisH: amad1_13075.
6. D-erythro-1-(Imidazol-4-yl)glycerol 3-phosphate <=> 3-(Imidazol-4-yl)-2-oxopropyl phosphate. D-erythro-1-(Imidazol-4-yl)glycerol 3-phosphate <=> 3-(Imidazol-4-yl)-2-oxopropyl phosphate + H2O (R03457, EC 4.2.1.19). Catalysed by imidazoleglycerol-phosphate dehydratase / histidinol-phosphatase: amad1_13070.
7. 3-(Imidazol-4-yl)-2-oxopropyl phosphate <=> L-Histidinol phosphate. L-Histidinol phosphate + 2-Oxoglutarate <=> 3-(Imidazol-4-yl)-2-oxopropyl phosphate + L-Glutamate (R03243, EC 2.6.1.9). Catalysed by histidinol-phosphate aminotransferase: amad1_11870, amad1_13065, amad1_16885.
8. L-Histidinol phosphate <=> L-Histidinol. L-Histidinol phosphate + H2O <=> L-Histidinol + Orthophosphate (R03013, EC 3.1.3.15). Catalysed by imidazoleglycerol-phosphate dehydratase / histidinol-phosphatase: amad1_13070.
9. L-Histidinol <=> L-Histidinal. L-Histidinol + NAD+ <=> L-Histidinal + NADH + H+ (R03012, EC 1.1.1.23). Catalysed by histidinol dehydrogenase: amad1_13060.
10. L-Histidinal <=> L-Histidine. L-Histidinal + H2O + NAD+ <=> L-Histidine + NADH + H+ (R01163, EC 1.1.1.23). Catalysed by histidinol dehydrogenase: amad1_13060.

## Heme biosynthesis, plants and bacteria, glutamate => heme (module M00121, complete in this genome)
1. L-Glutamate <=> L-Glutamyl-tRNA(Glu). tRNA(Glu) + L-Glutamate + ATP <=> L-Glutamyl-tRNA(Glu) + Diphosphate + AMP (R05578, EC 6.1.1.17). Catalysed by glutamyl-tRNA synthetase: amad1_07245.
2. L-Glutamyl-tRNA(Glu) <=> (S)-4-Amino-5-oxopentanoate. L-Glutamyl-tRNA(Glu) + NADPH + H+ <=> (S)-4-Amino-5-oxopentanoate + tRNA(Glu) + NADP+ (R04109, EC 1.2.1.70). Catalysed by glutamyl-tRNA reductase: amad1_02890, amad1_07730.
3. (S)-4-Amino-5-oxopentanoate <=> 5-Aminolevulinate. 5-Aminolevulinate <=> (S)-4-Amino-5-oxopentanoate (R02272, EC 5.4.3.8). Catalysed by glutamate-1-semialdehyde 2,1-aminomutase: amad1_02180.
4. 5-Aminolevulinate <=> Porphobilinogen. 2 5-Aminolevulinate <=> Porphobilinogen + 2 H2O (R00036, EC 4.2.1.24). Catalysed by porphobilinogen synthase: amad1_02575.
5. Porphobilinogen <=> Hydroxymethylbilane. 4 Porphobilinogen + H2O <=> Hydroxymethylbilane + 4 Ammonia (R00084, EC 2.5.1.61). Catalysed by hydroxymethylbilane synthase: hemC (amad1_00685).
6. Hydroxymethylbilane <=> Uroporphyrinogen III. Hydroxymethylbilane <=> Uroporphyrinogen III + H2O (R03165, EC 4.2.1.75). Catalysed by uroporphyrinogen-III synthase: amad1_00680.
7. Uroporphyrinogen III <=> Coproporphyrinogen III. Uroporphyrinogen III <=> Coproporphyrinogen III + 4 CO2 (R03197, EC 4.1.1.37). Catalysed by uroporphyrinogen decarboxylase: hemE (amad1_18825).
8. Coproporphyrinogen III <=> Protoporphyrinogen IX. Coproporphyrinogen III + Oxygen <=> Protoporphyrinogen IX + 2 CO2 + 2 H2O (R03220, EC 1.3.3.3). Catalysed by coproporphyrinogen III oxidase: amad1_00135. Alternatively: Coproporphyrinogen III + 2 S-Adenosyl-L-methionine <=> Protoporphyrinogen IX + 2 CO2 + 2 L-Methionine + 2 5'-Deoxyadenosine (R06895, EC 1.3.98.3). Catalysed by oxygen-independent coproporphyrinogen III oxidase: amad1_11790.
9. Protoporphyrinogen IX => Protoporphyrin. Protoporphyrinogen IX + 3 Acceptor <=> Protoporphyrin + 3 Reduced acceptor (R12605, EC 1.3.99.-). Catalysed by protoporphyrinogen IX oxidase: amad1_15875, amad1_16700.
10. Protoporphyrin <=> Heme. Protoporphyrin + Fe2+ <=> Heme + 2 H+ (R00310, EC 4.98.1.1). Catalysed by protoporphyrin/coproporphyrin ferrochelatase: amad1_18760.

## Riboflavin biosynthesis, plants and bacteria, GTP => riboflavin/FMN/FAD (module M00125, complete in this genome)
1. GTP <=> 2,5-Diamino-6-(5-phospho-D-ribosylamino)pyrimidin-4(3H)-one. GTP + 4 H2O <=> Formate + 2,5-Diamino-6-(5-phospho-D-ribosylamino)pyrimidin-4(3H)-one + 2 Orthophosphate (R00425, EC 3.5.4.25). Catalysed by GTP cyclohydrolase II: amad1_00935; 3,4-dihydroxy 2-butanone 4-phosphate synthase / GTP cyclohydrolase II: amad1_13345.
2. 2,5-Diamino-6-(5-phospho-D-ribosylamino)pyrimidin-4(3H)-one <=> 5-Amino-6-(5'-phosphoribosylamino)uracil. 2,5-Diamino-6-(5-phospho-D-ribosylamino)pyrimidin-4(3H)-one + H2O <=> 5-Amino-6-(5'-phosphoribosylamino)uracil + Ammonia (R03459, EC 3.5.4.26). Catalysed by diaminohydroxyphosphoribosylaminopyrimidine deaminase / 5-amino-6-(5-phosphoribosylamino)uracil reductase: amad1_13355.
3. 5-Amino-6-(5'-phosphoribosylamino)uracil <=> 5-Amino-6-(5'-phospho-D-ribitylamino)uracil. 5-Amino-6-(5'-phospho-D-ribitylamino)uracil + NADP+ <=> 5-Amino-6-(5'-phosphoribosylamino)uracil + NADPH + H+ (R03458, EC 1.1.1.193). Catalysed by diaminohydroxyphosphoribosylaminopyrimidine deaminase / 5-amino-6-(5-phosphoribosylamino)uracil reductase: amad1_13355.
4. 5-Amino-6-(5'-phospho-D-ribitylamino)uracil <=> 5-Amino-6-(1-D-ribitylamino)uracil. 5-Amino-6-(5'-phospho-D-ribitylamino)uracil + H2O <=> 5-Amino-6-(1-D-ribitylamino)uracil + Orthophosphate (R07280, EC 3.1.3.104). Catalysed by FMN hydrolase / 5-amino-6-(5-phospho-D-ribitylamino)uracil phosphatase: amad1_00985.
5. New starting compound: D-Ribulose 5-phosphate <=> L-3,4-Dihydroxybutan-2-one 4-phosphate. D-Ribulose 5-phosphate <=> L-3,4-Dihydroxybutan-2-one 4-phosphate + Formate (R07281, EC 4.1.99.12). Catalysed by 3,4-dihydroxy 2-butanone 4-phosphate synthase / GTP cyclohydrolase II: amad1_13345.
6. 5-Amino-6-(1-D-ribitylamino)uracil + L-3,4-Dihydroxybutan-2-one 4-phosphate <=> 6,7-Dimethyl-8-(D-ribityl)lumazine. 5-Amino-6-(1-D-ribitylamino)uracil + L-3,4-Dihydroxybutan-2-one 4-phosphate <=> 6,7-Dimethyl-8-(D-ribityl)lumazine + 2 H2O + Orthophosphate (R04457, EC 2.5.1.78). Catalysed by 6,7-dimethyl-8-ribityllumazine synthase: ribH (amad1_13340).
7. 6,7-Dimethyl-8-(D-ribityl)lumazine <=> Riboflavin. 2 6,7-Dimethyl-8-(D-ribityl)lumazine <=> Riboflavin + 5-Amino-6-(1-D-ribitylamino)uracil (R00066, EC 2.5.1.9). Catalysed by riboflavin synthase: amad1_13350.
8. Riboflavin <=> FMN. ATP + Riboflavin <=> ADP + FMN (R00549, EC 2.7.1.26). Catalysed by riboflavin kinase / FMN adenylyltransferase: amad1_13570.
9. FMN <=> FAD. ATP + FMN <=> Diphosphate + FAD (R00161, EC 2.7.7.2). Catalysed by riboflavin kinase / FMN adenylyltransferase: amad1_13570.

## Ubiquinone biosynthesis, prokaryotes, chorismate (+ polyprenyl-PP) => ubiquinol (module M00117, complete in this genome)
1. Chorismate <=> 4-Hydroxybenzoate. 4-Hydroxybenzoate + Pyruvate <=> Chorismate (R01302, EC 4.1.3.40). Catalysed by chorismate lyase: amad1_00335.
2. 4-Hydroxybenzoate + all-trans-Polyprenyl diphosphate <=> 4-Hydroxy-3-polyprenylbenzoate. all-trans-Polyprenyl diphosphate + 4-Hydroxybenzoate <=> 4-Hydroxy-3-polyprenylbenzoate + Diphosphate (R05000, EC 2.5.1.39). Catalysed by 4-hydroxybenzoate polyprenyltransferase: amad1_00340.
3. 4-Hydroxy-3-polyprenylbenzoate <=> 2-Polyprenylphenol. 2-Polyprenylphenol + CO2 <=> 4-Hydroxy-3-polyprenylbenzoate (R04985, EC 4.1.1.98). Catalysed by 4-hydroxy-3-polyprenylbenzoate decarboxylase: amad1_18045; flavin prenyltransferase: amad1_01035.
4. 2-Polyprenylphenol <=> 2-Polyprenyl-6-hydroxyphenol. 2-Polyprenylphenol + NADPH + H+ + Oxygen <=> 2-Polyprenyl-6-hydroxyphenol + NADP+ + H2O (R08768, EC 1.14.13.240). Catalysed by 2-polyprenylphenol 6-hydroxylase: amad1_14880.
5. 2-Polyprenyl-6-hydroxyphenol <=> 2-Polyprenyl-6-methoxyphenol. 2-Polyprenyl-6-hydroxyphenol + S-Adenosyl-L-methionine <=> 2-Polyprenyl-6-methoxyphenol + S-Adenosyl-L-homocysteine (R08769, EC 2.1.1.222). Catalysed by 2-polyprenyl-6-hydroxyphenyl methylase / 3-demethylubiquinone-9 3-methyltransferase: amad1_11150, amad1_18735.
6. 2-Polyprenyl-6-methoxyphenol <=> 2-Methoxy-6-all-trans-polyprenyl-1,4-benzoquinol. 2-Polyprenyl-6-methoxyphenol + Oxygen <=> 2-Methoxy-6-all-trans-polyprenyl-1,4-benzoquinol + H2O (R12658, EC 1.14.13.-). Catalysed by 2-octaprenyl-6-methoxyphenol hydroxylase: amad1_14885.
7. 2-Methoxy-6-all-trans-polyprenyl-1,4-benzoquinol <=> 5-Methoxy-2-methyl-3-(all-trans-polyprenyl)benzene-1,4-diol. S-Adenosyl-L-methionine + 2-Methoxy-6-all-trans-polyprenyl-1,4-benzoquinol <=> S-Adenosyl-L-homocysteine + 5-Methoxy-2-methyl-3-(all-trans-polyprenyl)benzene-1,4-diol (R09737, EC 2.1.1.201). Catalysed by demethylmenaquinone methyltransferase / 2-methoxy-6-polyprenyl-1,4-benzoquinol methylase: amad1_18125.
8. 5-Methoxy-2-methyl-3-(all-trans-polyprenyl)benzene-1,4-diol <=> 3-Demethylubiquinol. 5-Methoxy-2-methyl-3-(all-trans-polyprenyl)benzene-1,4-diol + Reduced acceptor + Oxygen <=> 3-Demethylubiquinol + Acceptor + H2O (R12067, EC 1.14.99.60). Catalysed by 3-demethoxyubiquinol 3-hydroxylase: amad1_07610; 3-demethoxyubiquinol 3-hydroxylase: amad1_09385.
9. 3-Demethylubiquinol <=> Ubiquinol. S-Adenosyl-L-methionine + 3-Demethylubiquinol <=> S-Adenosyl-L-homocysteine + Ubiquinol (R12657, EC 2.1.1.64). Catalysed by 2-polyprenyl-6-hydroxyphenyl methylase / 3-demethylubiquinone-9 3-methyltransferase: amad1_11150, amad1_18735.

## Siroheme biosynthesis, glutamyl-tRNA => siroheme (module M00846, complete in this genome)
1. L-Glutamyl-tRNA(Glu) <=> (S)-4-Amino-5-oxopentanoate. Reaction R04109 (amad1_02890, amad1_07730), as in step 2 of module M00121.
2. (S)-4-Amino-5-oxopentanoate <=> 5-Aminolevulinate. Reaction R02272 (amad1_02180), as in step 3 of module M00121.
3. 5-Aminolevulinate <=> Porphobilinogen. Reaction R00036 (amad1_02575), as in step 4 of module M00121.
4. Porphobilinogen <=> Hydroxymethylbilane. Reaction R00084 (hemC), as in step 5 of module M00121.
5. Hydroxymethylbilane <=> Uroporphyrinogen III. Reaction R03165 (amad1_00680), as in step 6 of module M00121.
6. Uroporphyrinogen III <=> Precorrin 2. 2 S-Adenosyl-L-methionine + Uroporphyrinogen III <=> 2 S-Adenosyl-L-homocysteine + Precorrin 2 (R03194, EC 2.1.1.107). Catalysed by uroporphyrin-III C-methyltransferase / precorrin-2 dehydrogenase / sirohydrochlorin ferrochelatase: amad1_03150; uroporphyrin-III C-methyltransferase: amad1_03340; uroporphyrin-III C-methyltransferase: amad1_00675.
7. Precorrin 2 <=> Sirohydrochlorin. Precorrin 2 + NAD+ <=> Sirohydrochlorin + NADH + H+ (R03947, EC 1.3.1.76). Catalysed by uroporphyrin-III C-methyltransferase / precorrin-2 dehydrogenase / sirohydrochlorin ferrochelatase: amad1_03150.
8. Sirohydrochlorin <=> Siroheme. Siroheme + 2 H+ <=> Fe2+ + Sirohydrochlorin (R02864, EC 4.99.1.4). Catalysed by uroporphyrin-III C-methyltransferase / precorrin-2 dehydrogenase / sirohydrochlorin ferrochelatase: amad1_03150.

## Tryptophan biosynthesis, chorismate => tryptophan (module M00023, complete in this genome)
1. Chorismate <=> Anthranilate. Chorismate + Ammonia <=> Anthranilate + Pyruvate + H2O (R00985, EC 4.1.3.27). Catalysed by anthranilate synthase component I: amad1_07360; anthranilate synthase component II: amad1_07355. Alternatively: Chorismate + L-Glutamine <=> Anthranilate + Pyruvate + L-Glutamate (R00986, EC 4.1.3.27). Catalysed by anthranilate synthase component I: amad1_07360; anthranilate synthase component II: amad1_07355.
2. Anthranilate <=> N-(5-Phospho-D-ribosyl)anthranilate. N-(5-Phospho-D-ribosyl)anthranilate + Diphosphate <=> Anthranilate + 5-Phospho-alpha-D-ribose 1-diphosphate (R01073, EC 2.4.2.18). Catalysed by anthranilate phosphoribosyltransferase: amad1_07350.
3. N-(5-Phospho-D-ribosyl)anthranilate <=> 1-(2-Carboxyphenylamino)-1-deoxy-D-ribulose 5-phosphate (R03509, EC 5.3.1.24). Catalysed by indole-3-glycerol phosphate synthase / phosphoribosylanthranilate isomerase: amad1_07345.
4. 1-(2-Carboxyphenylamino)-1-deoxy-D-ribulose 5-phosphate <=> Indoleglycerol phosphate. 1-(2-Carboxyphenylamino)-1-deoxy-D-ribulose 5-phosphate <=> Indoleglycerol phosphate + CO2 + H2O (R03508, EC 4.1.1.48). Catalysed by indole-3-glycerol phosphate synthase / phosphoribosylanthranilate isomerase: amad1_07345.
5. Indoleglycerol phosphate <=> L-Tryptophan. L-Serine + Indoleglycerol phosphate <=> L-Tryptophan + D-Glyceraldehyde 3-phosphate + H2O (R02722, EC 4.2.1.20). Catalysed by tryptophan synthase alpha chain: amad1_07335; tryptophan synthase beta chain: amad1_07340.

## Glyoxylate cycle (module M00012, complete in this genome)
1. Acetyl-CoA + Oxaloacetate <=> Citrate. Citrate + CoA <=> Acetyl-CoA + H2O + Oxaloacetate (R00351, EC 2.3.3.1, 2.3.3.5). Catalysed by citrate synthase: amad1_10275; 2-methylcitrate synthase: amad1_15635.
2. Citrate <=> cis-Aconitate. Citrate <=> cis-Aconitate + H2O (R01325, EC 4.2.1.3). Catalysed by aconitate hydratase: amad1_01990; aconitate hydratase 2 / 2-methylisocitrate dehydratase: amad1_03635, amad1_03655.
3. cis-Aconitate <=> Isocitrate. Isocitrate <=> cis-Aconitate + H2O (R01900, EC 4.2.1.3). Catalysed by aconitate hydratase: amad1_01990; aconitate hydratase 2 / 2-methylisocitrate dehydratase: amad1_03635, amad1_03655.
4. Isocitrate <=> Glyoxylate. Isocitrate <=> Succinate + Glyoxylate (R00479, EC 4.1.3.1). Catalysed by isocitrate/methylisocitrate lyase: amad1_13955.
5. Acetyl-CoA + Glyoxylate <=> (S)-Malate. (S)-Malate + CoA <=> Acetyl-CoA + H2O + Glyoxylate (R00472, EC 2.3.3.9). Catalysed by malate synthase: amad1_13965.
6. (S)-Malate <=> Oxaloacetate. (S)-Malate + NAD+ <=> Oxaloacetate + NADH + H+ (R00342, EC 1.1.1.37). Catalysed by malate dehydrogenase: amad1_17410.

## Threonine biosynthesis, aspartate => homoserine => threonine (module M00018, complete in this genome)
1. L-Aspartate <=> 4-Phospho-L-aspartate. ATP + L-Aspartate <=> ADP + 4-Phospho-L-aspartate (R00480, EC 2.7.2.4). Catalysed by aspartate kinase: amad1_03665; bifunctional aspartokinase / homoserine dehydrogenase 1: thrA (amad1_15420).
2. 4-Phospho-L-aspartate <=> L-Aspartate 4-semialdehyde. L-Aspartate 4-semialdehyde + Orthophosphate + NADP+ <=> 4-Phospho-L-aspartate + NADPH + H+ (R02291, EC 1.2.1.11). Catalysed by aspartate-semialdehyde dehydrogenase: amad1_07020, amad1_12670.
3. L-Aspartate 4-semialdehyde <=> L-Homoserine. L-Homoserine + NAD+ <=> L-Aspartate 4-semialdehyde + NADH + H+ (R01773, EC 1.1.1.3). Catalysed by bifunctional aspartokinase / homoserine dehydrogenase 1: thrA. Alternatively: L-Homoserine + NADP+ <=> L-Aspartate 4-semialdehyde + NADPH + H+ (R01775, EC 1.1.1.3). Catalysed by bifunctional aspartokinase / homoserine dehydrogenase 1: thrA.
4. L-Homoserine <=> O-Phospho-L-homoserine. ATP + L-Homoserine <=> ADP + O-Phospho-L-homoserine (R01771, EC 2.7.1.39). Catalysed by homoserine kinase: amad1_15415.
5. O-Phospho-L-homoserine <=> L-Threonine. O-Phospho-L-homoserine + H2O <=> L-Threonine + Orthophosphate (R01466, EC 4.2.3.1). Catalysed by threonine synthase: amad1_15410.

## Leucine biosynthesis, 2-oxoisovalerate => 2-oxoisocaproate (module M00432, complete in this genome)
1. 3-Methyl-2-oxobutanoic acid + Acetyl-CoA <=> alpha-Isopropylmalate. alpha-Isopropylmalate + CoA <=> Acetyl-CoA + 3-Methyl-2-oxobutanoic acid + H2O (R01213, EC 2.3.3.13). Catalysed by 2-isopropylmalate synthase: amad1_04570.
2. alpha-Isopropylmalate <=> (2R,3S)-3-Isopropylmalate. alpha-Isopropylmalate <=> 2-Isopropylmaleate + H2O (R03968, EC 4.2.1.33). Catalysed by 3-isopropylmalate/(R)-2-methylmalate dehydratase large subunit: amad1_04560; 3-isopropylmalate/(R)-2-methylmalate dehydratase small subunit: leuD (amad1_04555). Then: (2R,3S)-3-Isopropylmalate <=> 2-Isopropylmaleate + H2O (R04001, EC 4.2.1.33). Catalysed by 3-isopropylmalate/(R)-2-methylmalate dehydratase large subunit: amad1_04560; 3-isopropylmalate/(R)-2-methylmalate dehydratase small subunit: leuD.
3. (2R,3S)-3-Isopropylmalate => 4-Methyl-2-oxopentanoate. (2R,3S)-3-Isopropylmalate + NAD+ <=> (2S)-2-Isopropyl-3-oxosuccinate + NADH + H+ (R04426, EC 1.1.1.85). Catalysed by 3-isopropylmalate dehydrogenase: amad1_04565. Then: 4-Methyl-2-oxopentanoate + CO2 <=> (2S)-2-Isopropyl-3-oxosuccinate (R01652). Non-enzymatic.

## dTDP-L-Rha biosynthesis, Glc-1P => dTDP-L-Rha (module M00793, complete in this genome)
1. D-Glucose 1-phosphate <=> dTDP-glucose. dTTP + D-Glucose 1-phosphate <=> Diphosphate + dTDP-glucose (R02328, EC 2.7.7.24). Catalysed by glucose-1-phosphate thymidylyltransferase: amad1_17660.
2. dTDP-glucose <=> dTDP-4-oxo-6-deoxy-D-glucose. dTDP-glucose <=> dTDP-4-oxo-6-deoxy-D-glucose + H2O (R06513, EC 4.2.1.46). Catalysed by dTDP-glucose 4,6-dehydratase: amad1_17645.
3. dTDP-4-oxo-6-deoxy-D-glucose <=> dTDP-4-dehydro-beta-L-rhamnose (R06514, EC 5.1.3.13). Catalysed by dTDP-4-dehydrorhamnose 3,5-epimerase: amad1_17655.
4. dTDP-4-dehydro-beta-L-rhamnose <=> dTDP-L-rhamnose. dTDP-L-rhamnose + NADP+ <=> dTDP-4-dehydro-beta-L-rhamnose + NADPH + H+ (R02777, EC 1.1.1.133). Catalysed by dTDP-4-dehydrorhamnose reductase: amad1_17650.

## C5 isoprenoid biosynthesis, non-mevalonate pathway (module M00096, partly present)
1. D-Glyceraldehyde 3-phosphate + Pyruvate <=> 1-Deoxy-D-xylulose 5-phosphate. Pyruvate + D-Glyceraldehyde 3-phosphate <=> 1-Deoxy-D-xylulose 5-phosphate + CO2 (R05636, EC 2.2.1.7). Catalysed by 1-deoxy-D-xylulose-5-phosphate synthase: amad1_13320.
2. 1-Deoxy-D-xylulose 5-phosphate <=> 2-C-Methyl-D-erythritol 4-phosphate. 2-C-Methyl-D-erythritol 4-phosphate + NADP+ <=> 1-Deoxy-D-xylulose 5-phosphate + NADPH + H+ (R05688, EC 1.1.1.267). Catalysed by 1-deoxy-D-xylulose-5-phosphate reductoisomerase: amad1_04860.
3. 2-C-Methyl-D-erythritol 4-phosphate <=> 4-(Cytidine 5'-diphospho)-2-C-methyl-D-erythritol. 2-C-Methyl-D-erythritol 4-phosphate + CTP <=> 4-(Cytidine 5'-diphospho)-2-C-methyl-D-erythritol + Diphosphate (R05633, EC 2.7.7.60). Catalysed by 2-C-methyl-D-erythritol 4-phosphate cytidylyltransferase: amad1_03015.
4. 4-(Cytidine 5'-diphospho)-2-C-methyl-D-erythritol <=> 2-Phospho-4-(cytidine 5'-diphospho)-2-C-methyl-D-erythritol. 4-(Cytidine 5'-diphospho)-2-C-methyl-D-erythritol + ATP <=> 2-Phospho-4-(cytidine 5'-diphospho)-2-C-methyl-D-erythritol + ADP (R05634, EC 2.7.1.148). Catalysed by 4-diphosphocytidyl-2-C-methyl-D-erythritol kinase: ipk (amad1_07720).
5. 2-Phospho-4-(cytidine 5'-diphospho)-2-C-methyl-D-erythritol <=> 2-C-Methyl-D-erythritol 2,4-cyclodiphosphate. 2-Phospho-4-(cytidine 5'-diphospho)-2-C-methyl-D-erythritol <=> 2-C-Methyl-D-erythritol 2,4-cyclodiphosphate + CMP (R05637, EC 4.6.1.12). Catalysed by 2-C-methyl-D-erythritol 2,4-cyclodiphosphate synthase: ispF (amad1_03010).
6. 2-C-Methyl-D-erythritol 2,4-cyclodiphosphate <=> 1-Hydroxy-2-methyl-2-butenyl 4-diphosphate. 2-C-Methyl-D-erythritol 2,4-cyclodiphosphate + 2 Reduced ferredoxin <=> 1-Hydroxy-2-methyl-2-butenyl 4-diphosphate + H2O + 2 Oxidized ferredoxin (R08689, EC 1.17.7.1). Catalysed by (E)-4-hydroxy-3-methylbut-2-enyl-diphosphate synthase: amad1_13750. Alternatively: 1-Hydroxy-2-methyl-2-butenyl 4-diphosphate + H2O + Oxidized flavodoxin <=> 2-C-Methyl-D-erythritol 2,4-cyclodiphosphate + Reduced flavodoxin (R10859, EC 1.17.7.3). Catalysed by (E)-4-hydroxy-3-methylbut-2-enyl-diphosphate synthase: amad1_13750.
7. 1-Hydroxy-2-methyl-2-butenyl 4-diphosphate <=> Isopentenyl diphosphate. 1-Hydroxy-2-methyl-2-butenyl 4-diphosphate + 2 Reduced ferredoxin + 2 H+ <=> Isopentenyl diphosphate + 2 Oxidized ferredoxin + H2O (R05884, EC 1.17.7.4). Catalysed by 4-hydroxy-3-methylbut-2-en-1-yl diphosphate reductase: amad1_13550.
8. Isopentenyl diphosphate <=> Dimethylallyl diphosphate. Reaction R01123. No gene is listed for this step.

## Photorespiration (module M00532, partly present)
1. D-Ribulose 1,5-bisphosphate <=> 2-Phosphoglycolate + 3-Phospho-D-glycerate. Reaction R03140. No gene is listed for this step.
2. 2-Phosphoglycolate <=> Glycolate. 2-Phosphoglycolate + H2O <=> Glycolate + Orthophosphate (R01334, EC 3.1.3.18). Catalysed by phosphoglycolate phosphatase: amad1_09065, amad1_11315.
3. Glycolate + Oxygen <=> Glyoxylate + Hydrogen peroxide. Reaction R00475. No gene is listed for this step.
4. Hydrogen peroxide <=> Oxygen. 2 Hydrogen peroxide <=> Oxygen + 2 H2O (R00009, EC 1.11.1.6). Catalysed by catalase: amad1_02360, amad1_12590.
5. From the product of step 3: Glyoxylate + L-Glutamate <=> 2-Oxoglutarate + Glycine. Glycine + 2-Oxoglutarate <=> Glyoxylate + L-Glutamate (R00372, EC 2.6.1.44). Catalysed by alanine-glyoxylate transaminase / serine-glyoxylate transaminase / serine-pyruvate transaminase: amad1_10675.
Alternative to step 5: Glyoxylate => Glycine. L-Alanine + Glyoxylate <=> Pyruvate + Glycine (R00369, EC 2.6.1.44). Catalysed by alanine-glyoxylate transaminase / serine-glyoxylate transaminase / serine-pyruvate transaminase: amad1_10675.
6. Glycine <=> L-Serine. 5,10-Methylenetetrahydrofolate + Glycine + H2O <=> Tetrahydrofolate + L-Serine (R00945, EC 2.1.2.1). Catalysed by glycine hydroxymethyltransferase: glyA (amad1_13365).
7. L-Serine + Glyoxylate <=> Hydroxypyruvate + Glycine (R00588, EC 2.6.1.45). Catalysed by alanine-glyoxylate transaminase / serine-glyoxylate transaminase / serine-pyruvate transaminase: amad1_10675.
8. Hydroxypyruvate <=> D-Glycerate. D-Glycerate + NAD+ <=> Hydroxypyruvate + NADH + H+ (R01388, EC 1.1.1.29). Catalysed by glycerate dehydrogenase: amad1_20025.
9. D-Glycerate <=> 3-Phospho-D-glycerate. ATP + D-Glycerate <=> ADP + 3-Phospho-D-glycerate (R01514, EC 2.7.1.31). Catalysed by D-glycerate 3-kinase: amad1_11295.
